One subsystem of Path2Models BMID000000140675, a genome-scale metabolic model of Bacillus anthracis str. Ames: 10 reactions and 9 genes.
The model assigns no subsystems; reactions are grouped by the KEGG pathway of their KEGG reaction, so a group may be only a fragment of its pathway. Arrows are two-way because the pipeline did not curate directions.

reaction | equation | compartment | EC | gene rule | PMID
O3-acetyl-L-serine:hydrogen-sulfide 2-amino-2-carboxyethyltransferase | acetate + L-cysteine zwitterion ⇌ O-acetyl-L-serine zwitterion + hydrogen sulfide | intracellular | 2.5.1.47, 2.5.1.49, 2.5.1.65, 4.2.99.8 | BA_0067 or BA_1831 or BA_4601 | -
acetyl-CoA:L-serine O-acetyltransferase | CoA + O-acetyl-L-serine zwitterion ⇌ acetyl-CoA(4-) + L-serine | intracellular | 2.3.1.30 | BA_0088 | -
O4-succinyl-L-homoserine:hydrogen sulfide S-(3-amino-3-carboxypropyl)transferase | O-succinyl-L-homoserinate(1-) + hydrogen sulfide ⇌ homocysteine zwitterion + succinate(2-) | intracellular | 2.5.1.-, 2.5.1.48, 4.2.99.9 | BA_4480 | -
Succinyl-CoA:L-homoserine O-succinyltransferase | CoA + O-succinyl-L-homoserinate(1-) ⇌ L-homoserine zwitterion + succinyl-CoA(5-) | intracellular | 2.3.1.46 | BA_5655 | -
adenosine 3',5'-bisphosphate,sulfite:oxidized-thioredoxin oxidoreductase (3'-phosphoadenosine-5'-phosphosulfate -forming) | H(+) + thioredoxin disulfide + adenosine 3',5'-bisphosphate + HSO(3)(-) ⇌ thioredoxin + 3'-phosphoadenosine-5'-phosphosulfate | intracellular | 1.8.4.8 | BA_1440 | -
ATP:adenylylsulfate 3'-phosphotransferase | H(+) + 3'-phosphoadenosine-5'-phosphosulfate + ADP ⇌ adenosine 5'-phosphosulfate + ATP | intracellular | 2.7.1.25 | BA_1442 | -
ATP:sulfate adenylyltransferase | H(+) + ATP + sulfate ⇌ diphosphate(3-) + adenosine 5'-phosphosulfate | intracellular | 2.7.7.4 | BA_1441 | -
3'-Phospho-5'-adenylyl sulfate 3'-phosphohydrolase | H2O + 3'-phosphoadenosine-5'-phosphosulfate ⇌ adenosine 5'-phosphosulfate + phosphate | intracellular | 3.1.3.7 | BA_1442 | -
ADP:sulfate adenylyltransferase | H(+) + sulfate + ADP ⇌ adenosine 5'-phosphosulfate + phosphate | intracellular | 2.7.7.5 | BA_1441 | -
Adenylylsulfate sulfohydrolase | H2O + adenosine 5'-phosphosulfate ⇌ 2 H(+) + AMP + sulfate | intracellular | 3.6.2.1 | BA_1441 | -

Subsystem: Sulfur metabolism